Chloroalkane and chloroalkene degradation - Planococcus sp. MB-3u-03
KEGG pathway plx00625
Organism: Planococcus sp. MB-3u-03 (Prokaryotes > Bacteria > Bacilli > Planococcus)
Projected from a reference pathway through KEGG orthologs, so not all of it need apply to this organism.
Class: Metabolism > Xenobiotics biodegradation and metabolism

Reactions:
  Chloroacetaldehyde => Chloroacetic acid. Chloroacetaldehyde + NAD+ + H2O <=> Chloroacetic acid + NADH + H+ (R05286, EC 1.2.1.3). Catalysed by aldehyde dehydrogenase (NAD+): CW734_04405, CW734_12100.
  Chloroacetic acid => Glycolate. Chloroacetic acid + H2O <=> Glycolate + Hydrochloric acid (R05287, EC 3.8.1.2). Catalysed by 2-haloacid dehalogenase: CW734_13670.
  trans-3-Chloro-2-propene-1-ol => trans-3-Chloroallyl aldehyde. trans-3-Chloro-2-propene-1-ol + NAD+ <=> trans-3-Chloroallyl aldehyde + NADH + H+ (R05233, EC 1.1.1.1). Catalysed by S-(hydroxymethyl)glutathione dehydrogenase / alcohol dehydrogenase: CW734_09515, CW734_14770.
  trans-3-Chloroallyl aldehyde => trans-3-Chloroacrylic acid. trans-3-Chloroallyl aldehyde + H2O <=> trans-3-Chloroacrylic acid + 2 H+ (R05237, EC 1.2.1.3). Catalysed by aldehyde dehydrogenase (NAD+): CW734_04405, CW734_12100.
  cis-3-Chloro-2-propene-1-ol => cis-3-Chloroallyl aldehyde. cis-3-Chloro-2-propene-1-ol + NAD+ <=> cis-3-Chloroallyl aldehyde + NADH + H+ (R05234, EC 1.1.1.1). Catalysed by S-(hydroxymethyl)glutathione dehydrogenase / alcohol dehydrogenase: CW734_09515, CW734_14770.
  cis-3-Chloroallyl aldehyde => cis-3-Chloroacrylic acid. cis-3-Chloroallyl aldehyde + H2O <=> cis-3-Chloroacrylic acid + 2 H+ (R05238, EC 1.2.1.3). Catalysed by aldehyde dehydrogenase (NAD+): CW734_04405, CW734_12100.
